AGORA2 Staphylococcus epidermidis VCU125: Glycerophospholipid metabolism (part 1 of 2)
Organism: Staphylococcus epidermidis VCU125
177 reactions and 67 genes.

reaction | equation | compartment | EC | gene rule | PMID
14-methyl-hexa-decanoyl-ACP[acyl-carrier-protein] transferase | 14-methyl-hexa-decanoyl-ACP + CoA <=> acyl carrier protein + fa12coa,Anteiso-C17:0 CoA Anteisoheptadecanoyl-CoA | cytosol | 2.3.1.180 | SEVCU125_RS05110 or WP_001830062.1 | -
2-methylbutanoyl-CoA[acyl-carrier-protein] transferase | 2-methylbutanoyl-CoA(4-) + acyl carrier protein <=> 2-methylbutanoyl-ACP,2-methylbutyryl-ACP + CoA | cytosol | 2.3.1.180 | WP_001830062.1 or SEVCU125_RS05110 | -
12-methyl-tetra-decanoyl-ACP[acyl-carrier-protein] transferase | 12-methyl-tetra-decanoyl-ACP + CoA <=> acyl carrier protein + fa4coa,Anteiso-C15:0 CoA Anteisopentadecanoyl-CoA | cytosol | 2.3.1.180 | WP_001830062.1 or SEVCU125_RS05110 | -
2-methylpropionyl-CoA[acyl-carrier-protein] transferase | acyl carrier protein + isobutyryl-CoA(4-) <=> 2-methylpropionyl-ACP,isobutyryl-ACP + CoA | cytosol | 2.3.1.180 | SEVCU125_RS05110 or WP_001830062.1 | -
14-methyl-pentadecanoyl-ACP[acyl-carrier-protein] transferase | 14-methyl-pentadecanoyl-ACP + CoA <=> acyl carrier protein + fa6coa,Iso-C16:0 CoA Isohexadecanoyl-CoA | cytosol | 2.3.1.180 | SEVCU125_RS05110 or WP_001830062.1 | -
15-methyl-hexa-decanoyl-ACP[acyl-carrier-protein] transferase | 15-methyl-hexa-decanoyl-ACP + CoA <=> acyl carrier protein + fa11coa, Iso-C17:0 CoA Isoheptadecanoyl-CoA | cytosol | 2.3.1.180 | WP_001830062.1 or SEVCU125_RS05110 | -
13-methyl-tetra-decanoyl-ACP[acyl-carrier-protein] transferase | 13-methyl-tetra-decanoyl-ACP + CoA <=> acyl carrier protein + fa3coa,Iso-C15:0 CoA Isopentadecanoyl-CoA | cytosol | 2.3.1.180 | SEVCU125_RS05110 or WP_001830062.1 | -
12-methyl-tridecanoyl-ACP[acyl-carrier-protein] transferase | 12-methyl-tridecanoyl-ACP + CoA <=> acyl carrier protein + fa1coa,Iso-C14:0 CoA Isotetradecanoyl-CoA | cytosol | 2.3.1.180 | WP_001830062.1 or SEVCU125_RS05110 | -
3-methylbutanoyl-CoA[acyl-carrier-protein] transferase | acyl carrier protein + Isovaleryl-CoA <=> 3-methylbutanoyl-ACP,isovaleryl-ACP + CoA | cytosol | 2.3.1.180 | WP_001830062.1 or SEVCU125_RS05110 | -
hexadecanoyl-ACP[acyl-carrier-protein] transferase | CoA + Palmitoyl-ACP (n-C16:0ACP) <=> acyl carrier protein + Palmitoyl-CoA (n-C16:0CoA) | cytosol | 2.3.1.180 | SEVCU125_RS05110 or WP_001830062.1 | -
stearyl-ACP[acyl-carrier-protein] transferase | CoA + Octadecanoyl-ACP (n-C18:0ACP) <=> acyl carrier protein + Stearoyl-CoA (n-C18:0CoA) | cytosol | 2.3.1.180 | WP_001830062.1 or SEVCU125_RS05110 | -
tetradecanoyl-ACP[acyl-carrier-protein] transferase | CoA + Myristoyl-ACP (n-C14:0ACP) <=> acyl carrier protein + Tetradecanoyl-CoA (n-C14:0CoA) | cytosol | 2.3.1.180 | SEVCU125_RS05110 or WP_001830062.1 | -
myristoyl-1-acylglycerol-3-phosphate O-acyltransferase | 1-tetradecanoyl-sn-glycerol 3-phosphate + Tetradecanoyl-CoA (n-C14:0CoA) => CoA + 1,2-ditetradecanoyl-sn-glycerol 3-phosphate | cytosol | 2.3.1.51 | SEVCU125_RS02000 or EQW00_RS05675 [WP_001830872.1] | -
CDP-diacylglycerol synthetase (n-C14:0) | CTP + H+ + 1,2-ditetradecanoyl-sn-glycerol 3-phosphate => CDP-1,2-ditetradecanoylglycerol + Diphosphate | cytosol | 2.7.7.41 | SEVCU125_RS05260 or EQW00_RS07940 [WP_001829499.1] | -
Phosphatidylglycerol synthase (n-C14:0) | CDP-1,2-ditetradecanoylglycerol + Glycerol 3-phosphate => CMP + H+ + Phosphatidylglycerophosphate (ditetradecanoyl, n-C14:0) | cytosol | 2.7.8.5 | pgsA [WP_001829485.1] or SEVCU125_RS05370 | -
stearoyl-1-acylglycerol-3-phosphate O-acyltransferase | 1-octadecanoyl-sn-glycerol 3-phosphate + Stearoyl-CoA (n-C18:0CoA) => CoA + 1,2-dioctadecanoyl-sn-glycerol 3-phosphate | cytosol | 2.3.1.51 | SEVCU125_RS02000 or EQW00_RS05675 [WP_001830872.1] | -
CDP-diacylglycerol synthetase (n-C18:0) | CTP + H+ + 1,2-dioctadecanoyl-sn-glycerol 3-phosphate => CDP-1,2-dioctadecanoylglycerol + Diphosphate | cytosol | 2.7.7.41 | SEVCU125_RS05260 or EQW00_RS07940 [WP_001829499.1] | -
Phosphatidylglycerol synthase (n-C18:0) | CDP-1,2-dioctadecanoylglycerol + Glycerol 3-phosphate => CMP + H+ + Phosphatidylglycerophosphate (dioctadecanoyl, n-C18:0) | cytosol | 2.7.8.5 | SEVCU125_RS05370 or pgsA [WP_001829485.1] | -
phosphatidylglycerol phosphate phosphatase (n-C18:0) | H2O + Phosphatidylglycerophosphate (dioctadecanoyl, n-C18:0) => Phosphatidylglycerol (dioctadecanoyl, n-C18:0) + phosphate | cytosol | 3.1.3.27 | - | -
stearoyl-cardiolipin synthase | 2 Phosphatidylglycerol (dioctadecanoyl, n-C18:0) <=> cardiolipin (tetraoctadecanoyl, n-C18:0) + Glycerol | cytosol | 2.7.8.- | SEVCU125_RS04740 or SEVCU125_RS05745 | -
myristoyl-cardiolipin synthase | 2 Phosphatidylglycerol (ditetradecanoyl, n-C14:0) <=> cardiolipin (tetratetradecanoyl, n-C14:0) + Glycerol | cytosol | 2.7.8.- | SEVCU125_RS04740 or SEVCU125_RS05745 | -
palmitoyl-cardiolipin synthase | 2 Phosphatidylglycerol (dihexadecanoyl, n-C16:0) <=> cardiolipin (tetrahexadecanoyl, n-C16:0) + Glycerol | cytosol | 2.7.8.- | SEVCU125_RS04740 or SEVCU125_RS05745 | -
anteisopentadecanoyl-cardiolipin synthase | 2 Phosphatidylglycerol (12-methyl-tetradecanoyl, anteiso-C15) <=> cardiolipin (12-methyl-tetradecanoyl, anteiso-C15) + Glycerol | cytosol | 2.7.8.- | SEVCU125_RS04740 or SEVCU125_RS05745 | -
anteisoheptadecanoyl-cardiolipin synthase | 2 Phosphatidylglycerol (14-methyl-hexadecanoyl, anteiso-C17) <=> cardiolipin (14-methyl-hexadecanoyl, anteiso-C17) + Glycerol | cytosol | 2.7.8.- | SEVCU125_RS05745 or SEVCU125_RS04740 | -
isotetradecanoyl-cardiolipin synthase | 2 Phosphatidylglycerol (12-methyltridecanoyl, iso-C14) <=> cardiolipin (12-methyl-tridecanoyl, iso-C14) + Glycerol | cytosol | 2.7.8.- | SEVCU125_RS05745 or SEVCU125_RS04740 | -
isopentadecanoyl-cardiolipin synthase | 2 Phosphatidylglycerol (13-methyltetradecanoyl, iso-C15) <=> cardiolipin (13-methyl-tetradecanoyl, iso-C15) + Glycerol | cytosol | 2.7.8.- | SEVCU125_RS04740 or SEVCU125_RS05745 | -
isohexadecanoyl-cardiolipin synthase | 2 Phosphatidylglycerol (14-methylpentadecanoyl, iso-C16) <=> cardiolipin (14-methyl-pentadecanoyl, iso-C16) + Glycerol | cytosol | 2.7.8.- | SEVCU125_RS04740 or SEVCU125_RS05745 | -
isoheptadecanoyl-cardiolipin synthase | 2 Phosphatidylglycerol (15-methyl-hexadecanoyl, iso-C17) <=> cardiolipin (15-methyl-hexadecanoyl, iso-C17) + Glycerol | cytosol | 2.7.8.- | SEVCU125_RS05745 or SEVCU125_RS04740 | -
cardiolipin synthase | 2 Phosphatidylglycerol <=> cardiolipin + Glycerol | cytosol | - | WP_002485425.1 or WP_002469217.1 | -
Glycerol-3-phosphate phosphohydrolase | Glycerol 3-phosphate + H2O <=> Glycerol + phosphate | cytosol | - | WP_002438460.1 | -
Glycerol dehydrogenase | Glycerol + NAD+ => glycerone + H+ + NADH | cytosol | 1.1.1.6 | (EQW00_RS01175 [WP_001830573.1] or SEVCU125_RS10745) or (EQW00_RS01175 [WP_001830573.1] or SEVCU125_RS10745) | -
Glycerol Kinase | ATP + Glycerol => ADP + Glycerol 3-phosphate + H+ | cytosol | 2.7.1.30 | glpK [WP_001829522.1] or SEVCU125_RS05455 | -
glycerol-3-phosphate acyltransferase (C12:0) | Dodecanoyl-ACP (n-C12:0ACP) + Glycerol 3-phosphate => 1-acyl-sn-glycerol 3-phosphate(2-) + acyl carrier protein | cytosol | 2.3.1.15 | plsY [WP_002439653.1] or (SEVCU125_RS05920 and SEVCU125_RS05105) | -
1-tetradecanoyl-sn-glycerol 3-phosphate O-acyltransferase (n-C12:0) | 1-acyl-sn-glycerol 3-phosphate(2-) + Dodecanoyl-ACP (n-C12:0ACP) => acyl carrier protein + 1,2-didodecanoyl-sn-glycerol 3-phosphate | cytosol | 2.3.1.51 | EQW00_RS05675 [WP_001830872.1] or SEVCU125_RS02000 | -
CDP-diacylglycerol synthetase (n-C12:0) | CTP + H+ + 1,2-didodecanoyl-sn-glycerol 3-phosphate => CDP-1,2-didodecanoylglycerol + Diphosphate | cytosol | 2.7.7.41 | SEVCU125_RS05260 or EQW00_RS07940 [WP_001829499.1] | -
Phosphatidylglycerol synthase (n-C12:0) | CDP-1,2-didodecanoylglycerol + Glycerol 3-phosphate => CMP + H+ + Phosphatidylglycerophosphate (didodecanoyl, n-C12:0) | cytosol | 2.7.8.5 | SEVCU125_RS05370 or pgsA [WP_001829485.1] | -
Lysophospholipase L1 (2-acylglycerophosphotidate, n-C12:0) | 1-acyl-sn-glycerol 3-phosphate(2-) + H2O => laurate + Glycerol 3-phosphate + H+ | cytosol | 3.1.1.5 | EQW00_RS07735 [WP_002456557.1] or WP_002489440.1 or SEVCU125_RS01845 or SEVCU125_RS05465 | -
glycerol-3-phosphate acyltransferase (C14:0) | Glycerol 3-phosphate + Myristoyl-ACP (n-C14:0ACP) => 1-tetradecanoyl-sn-glycerol 3-phosphate + acyl carrier protein | cytosol | 2.3.1.15 | plsY [WP_002439653.1] or (SEVCU125_RS05920 and SEVCU125_RS05105) | -
1-tetradecanoyl-sn-glycerol 3-phosphate O-acyltransferase (n-C14:0) | 1-tetradecanoyl-sn-glycerol 3-phosphate + Myristoyl-ACP (n-C14:0ACP) => acyl carrier protein + 1,2-ditetradecanoyl-sn-glycerol 3-phosphate | cytosol | 2.3.1.51 | SEVCU125_RS02000 or EQW00_RS05675 [WP_001830872.1] | -
Lysophospholipase L1 (2-acylglycerophosphotidate, n-C14:0) | 1-tetradecanoyl-sn-glycerol 3-phosphate + H2O => Glycerol 3-phosphate + H+ + tetradecanoate (n-C14:0) | cytosol | 3.1.1.5 | EQW00_RS07735 [WP_002456557.1] or SEVCU125_RS01845 or WP_002489440.1 or SEVCU125_RS05465 | -
glycerol-3-phosphate acyltransferase (C14:1) | Glycerol 3-phosphate + cis-tetradec-7-enoyl-[acyl-carrier protein] (n-C14:1) => 1-tetradec-7-enoyl-sn-glycerol 3-phosphate + acyl carrier protein | cytosol | 2.3.1.15 | plsY [WP_002439653.1] or (SEVCU125_RS05920 and SEVCU125_RS05105) | -
1-tetradec-7-enoyl-sn-glycerol 3-phosphate O-acyltransferase (n-C14:1) | 1-tetradec-7-enoyl-sn-glycerol 3-phosphate + cis-tetradec-7-enoyl-[acyl-carrier protein] (n-C14:1) => acyl carrier protein + 1,2-ditetradec-7-enoyl-sn-glycerol 3-phosphate | cytosol | 2.3.1.51 | EQW00_RS05675 [WP_001830872.1] or SEVCU125_RS02000 | -
CDP-diacylglycerol synthetase (n-C14:1) | CTP + H+ + 1,2-ditetradec-7-enoyl-sn-glycerol 3-phosphate => CDP-1,2-ditetradec-7-enoylglycerol + Diphosphate | cytosol | 2.7.7.41 | EQW00_RS07940 [WP_001829499.1] or SEVCU125_RS05260 | -
Phosphatidylglycerol synthase (n-C14:1) | CDP-1,2-ditetradec-7-enoylglycerol + Glycerol 3-phosphate => CMP + H+ + Phosphatidylglycerophosphate (ditetradec-7-enoyl, n-C14:1) | cytosol | 2.7.8.5 | pgsA [WP_001829485.1] or SEVCU125_RS05370 | -
Lysophospholipase L1 (2-acylglycerophosphotidate, n-C14:1) | 1-tetradec-7-enoyl-sn-glycerol 3-phosphate + H2O => Glycerol 3-phosphate + H+ + tetradecenoate (n-C14:1) | cytosol | 3.1.1.5 | SEVCU125_RS05465 or EQW00_RS07735 [WP_002456557.1] or SEVCU125_RS01845 or WP_002489440.1 | -
glycerol-3-phosphate acyltransferase (C16:0) | Glycerol 3-phosphate + Palmitoyl-ACP (n-C16:0ACP) => 1-hexadecanoyl-sn-glycerol 3-phosphate + acyl carrier protein | cytosol | 2.3.1.15 | plsY [WP_002439653.1] or (SEVCU125_RS05105 and SEVCU125_RS05920) | -
palmitoyl-1-acylglycerol-3-phosphate O-acyltransferase | 1-hexadecanoyl-sn-glycerol 3-phosphate + Palmitoyl-CoA (n-C16:0CoA) => CoA + 1,2-dihexadecanoyl-sn-glycerol 3-phosphate | cytosol | 2.3.1.51 | EQW00_RS05675 [WP_001830872.1] or SEVCU125_RS02000 | -
CDP-diacylglycerol synthetase (n-C16:0) | CTP + H+ + 1,2-dihexadecanoyl-sn-glycerol 3-phosphate => CDP-1,2-dihexadecanoylglycerol + Diphosphate | cytosol | 2.7.7.41 | EQW00_RS07940 [WP_001829499.1] or SEVCU125_RS05260 | -
Phosphatidylglycerol synthase (n-C16:0) | CDP-1,2-dihexadecanoylglycerol + Glycerol 3-phosphate => CMP + H+ + Phosphatidylglycerophosphate (dihexadecanoyl, n-C16:0) | cytosol | 2.7.8.5 | SEVCU125_RS05370 or pgsA [WP_001829485.1] | -
1-hexadecanoyl-sn-glycerol 3-phosphate O-acyltransferase (n-C16:0) | 1-hexadecanoyl-sn-glycerol 3-phosphate + Palmitoyl-ACP (n-C16:0ACP) => acyl carrier protein + 1,2-dihexadecanoyl-sn-glycerol 3-phosphate | cytosol | 2.3.1.51 | EQW00_RS05675 [WP_001830872.1] or SEVCU125_RS02000 | -
Lysophospholipase L1 (2-acylglycerophosphotidate, n-C16:0) | 1-hexadecanoyl-sn-glycerol 3-phosphate + H2O => Glycerol 3-phosphate + H+ + Hexadecanoate (n-C16:0) | cytosol | 3.1.1.5 | SEVCU125_RS05465 or EQW00_RS07735 [WP_002456557.1] or SEVCU125_RS01845 or WP_002489440.1 | -
glycerol-3-phosphate acyltransferase (C16:1) | Glycerol 3-phosphate + cis-hexadec-9-enoyl-[acyl-carrier protein] (n-C16:1) => 1-hexadec-9-enoyl-sn-glycerol 3-phosphate + acyl carrier protein | cytosol | 2.3.1.15 | plsY [WP_002439653.1] or (SEVCU125_RS05105 and SEVCU125_RS05920) | -
1-hexadec-7-enoyl-sn-glycerol 3-phosphate O-acyltransferase (n-C16:1) | 1-hexadec-9-enoyl-sn-glycerol 3-phosphate + cis-hexadec-9-enoyl-[acyl-carrier protein] (n-C16:1) => acyl carrier protein + 1,2-dihexadec-9-enoyl-sn-glycerol 3-phosphate | cytosol | 2.3.1.51 | SEVCU125_RS02000 or EQW00_RS05675 [WP_001830872.1] | -
CDP-diacylglycerol synthetase (n-C16:1) | CTP + H+ + 1,2-dihexadec-9-enoyl-sn-glycerol 3-phosphate => CDP-1,2-dihexadec-9-enoylglycerol + Diphosphate | cytosol | 2.7.7.41 | SEVCU125_RS05260 or EQW00_RS07940 [WP_001829499.1] | -
Phosphatidylglycerol synthase (n-C16:1) | CDP-1,2-dihexadec-9-enoylglycerol + Glycerol 3-phosphate => CMP + H+ + Phosphatidylglycerophosphate (dihexadec-9-enoyl, n-C16:1) | cytosol | 2.7.8.5 | SEVCU125_RS05370 or pgsA [WP_001829485.1] | -
Lysophospholipase L1 (2-acylglycerophosphotidate, n-C16:1) | 1-hexadec-9-enoyl-sn-glycerol 3-phosphate + H2O => Glycerol 3-phosphate + H+ + Hexadecenoate (n-C16:1) | cytosol | 3.1.1.5 | SEVCU125_RS05465 or SEVCU125_RS01845 or WP_002489440.1 or EQW00_RS07735 [WP_002456557.1] | -
glycerol-3-phosphate acyltransferase (C18:0) | Glycerol 3-phosphate + Octadecanoyl-ACP (n-C18:0ACP) => 1-octadecanoyl-sn-glycerol 3-phosphate + acyl carrier protein | cytosol | 2.3.1.15 | plsY [WP_002439653.1] or (SEVCU125_RS05920 and SEVCU125_RS05105) | -
1-octadecanoyl-sn-glycerol 3-phosphate O-acyltransferase (n-C18:0) | 1-octadecanoyl-sn-glycerol 3-phosphate + Octadecanoyl-ACP (n-C18:0ACP) => acyl carrier protein + 1,2-dioctadecanoyl-sn-glycerol 3-phosphate | cytosol | 2.3.1.51 | SEVCU125_RS02000 or EQW00_RS05675 [WP_001830872.1] | -
Phosphatidate phosphatase (n-C18:0) | H2O + 1,2-dioctadecanoyl-sn-glycerol 3-phosphate => 1,2-Diacyl-sn-glycerol (dioctadecanoyl, n-C18:0) + phosphate | cytosol | 3.1.3.4 | - | -
diacylglycerol kinase (n-C18:0) | 1,2-Diacyl-sn-glycerol (dioctadecanoyl, n-C18:0) + ATP => ADP + H+ + 1,2-dioctadecanoyl-sn-glycerol 3-phosphate | cytosol | 2.7.1.107 | SEVCU125_RS01425 or WP_002489464.1 or EQW00_RS06400 [WP_001831257.1] | -
Lysophospholipase L1 (2-acylglycerophosphotidate, n-C18:0) | 1-octadecanoyl-sn-glycerol 3-phosphate + H2O => Glycerol 3-phosphate + H+ + octadecanoate (n-C18:0) | cytosol | 3.1.1.5 | SEVCU125_RS05465 or EQW00_RS07735 [WP_002456557.1] or SEVCU125_RS01845 or WP_002489440.1 | -
glycerol-3-phosphate acyltransferase (C18:1) | Glycerol 3-phosphate + cis-octadec-11-enoyl-[acyl-carrier protein] (n-C18:1) => 1-octadec-11-enoyl-sn-glycerol 3-phosphate + acyl carrier protein | cytosol | 2.3.1.15 | plsY [WP_002439653.1] or (SEVCU125_RS05105 and SEVCU125_RS05920) | -
1-octadec-7-enoyl-sn-glycerol 3-phosphate O-acyltransferase (n-C18:1) | 1-octadec-11-enoyl-sn-glycerol 3-phosphate + cis-octadec-11-enoyl-[acyl-carrier protein] (n-C18:1) => acyl carrier protein + 1,2-dioctadec-11-enoyl-sn-glycerol 3-phosphate | cytosol | 2.3.1.51 | SEVCU125_RS02000 or EQW00_RS05675 [WP_001830872.1] | -
CDP-diacylglycerol synthetase (n-C18:1) | CTP + H+ + 1,2-dioctadec-11-enoyl-sn-glycerol 3-phosphate => CDP-1,2-dioctadec-11-enoylglycerol + Diphosphate | cytosol | 2.7.7.41 | EQW00_RS07940 [WP_001829499.1] or SEVCU125_RS05260 | -
Phosphatidylglycerol synthase (n-C18:1) | CDP-1,2-dioctadec-11-enoylglycerol + Glycerol 3-phosphate => CMP + H+ + Phosphatidylglycerophosphate (dioctadec-11-enoyl, n-C18:1) | cytosol | 2.7.8.5 | pgsA [WP_001829485.1] or SEVCU125_RS05370 | -
Lysophospholipase L1 (2-acylglycerophosphotidate, n-C18:1) | 1-octadec-11-enoyl-sn-glycerol 3-phosphate + H2O => Glycerol 3-phosphate + H+ + octadecenoate (n-C18:1) | cytosol | 3.1.1.5 | SEVCU125_RS05465 or WP_002489440.1 or SEVCU125_RS01845 or EQW00_RS07735 [WP_002456557.1] | -
anteisopentadecanoyl-glycerol-3-phosphate O-acyltransferase | fa4coa,Anteiso-C15:0 CoA Anteisopentadecanoyl-CoA + Glycerol 3-phosphate + H+ => 1-anteisopentadecanoyl-sn-glycerol 3-phosphate (12-methyl-tetradecanoyl, anteiso-C15) + CoA | cytosol | 2.3.1.15 | plsY [WP_002439653.1] or (SEVCU125_RS05920 and SEVCU125_RS05105) | -
anteisopentadecanoyl-1-acylglycerol-3-phosphate O-acyltransferase | 1-anteisopentadecanoyl-sn-glycerol 3-phosphate (12-methyl-tetradecanoyl, anteiso-C15) + fa4coa,Anteiso-C15:0 CoA Anteisopentadecanoyl-CoA => CoA + H+ + 1,2-dianteisopentadecanoyl-sn-glycerol 3-phosphate (12-methyl-tetradecanoyl, anteiso-C15) | cytosol | 2.3.1.51 | SEVCU125_RS02000 or EQW00_RS05675 [WP_001830872.1] | -
anteisopentadecanoyl-phosphatidate cytidylyltransferase | CTP + H+ + 1,2-dianteisopentadecanoyl-sn-glycerol 3-phosphate (12-methyl-tetradecanoyl, anteiso-C15) => CDP-1,2-dianteisopentadecanoylglycerol (12-methyl-tetradecanoyl, anteiso-C15) + Diphosphate | cytosol | 2.7.7.41 | SEVCU125_RS05260 or EQW00_RS07940 [WP_001829499.1] | -
anteisopentadecanoyl-CDPdiacylglycerolsn-glycerol-3-phosphate 3-phosphatidyltransferase | CDP-1,2-dianteisopentadecanoylglycerol (12-methyl-tetradecanoyl, anteiso-C15) + Glycerol 3-phosphate => CMP + H+ + Phosphatidylglycerophosphate (12-methyl-tetradecanoyl, anteiso-C15) | cytosol | 2.7.8.5 | SEVCU125_RS05370 or pgsA [WP_001829485.1] | -
anteisoheptadecanoyl-glycerol-3-phosphate O-acyltransferase | fa12coa,Anteiso-C17:0 CoA Anteisoheptadecanoyl-CoA + Glycerol 3-phosphate => 1-anteisoheptadecanoyl-sn-glycerol 3-phosphate (14-methyl-hexadecanoyl, anteiso-C17) + CoA | cytosol | 2.3.1.15 | plsY [WP_002439653.1] or (SEVCU125_RS05920 and SEVCU125_RS05105) | -
anteisoheptadecanoyl-1-acylglycerol-3-phosphate O-acyltransferase | 1-anteisoheptadecanoyl-sn-glycerol 3-phosphate (14-methyl-hexadecanoyl, anteiso-C17) + fa12coa,Anteiso-C17:0 CoA Anteisoheptadecanoyl-CoA => CoA + 1,2-dianteisoheptadecanoyl-sn-glycerol 3-phosphate (14-methyl-hexadecanoyl, anteiso-C17) | cytosol | 2.3.1.51 | EQW00_RS05675 [WP_001830872.1] or SEVCU125_RS02000 | -
anteisoheptadecanoyl-phosphatidate cytidylyltransferase | CTP + H+ + 1,2-dianteisoheptadecanoyl-sn-glycerol 3-phosphate (14-methyl-hexadecanoyl, anteiso-C17) => CDP-1,2-dianteisoheptadecanoylglycerol (14-methyl-hexadecanoyl, anteiso-C17) + Diphosphate | cytosol | 2.7.7.41 | SEVCU125_RS05260 or EQW00_RS07940 [WP_001829499.1] | -
anteisoheptadecanoyl-CDPdiacylglycerolsn-glycerol-3-phosphate 3-phosphatidyltransferase | CDP-1,2-dianteisoheptadecanoylglycerol (14-methyl-hexadecanoyl, anteiso-C17) + Glycerol 3-phosphate => CMP + H+ + Phosphatidylglycerophosphate (14-methyl-hexadecanoyl, anteiso-C17) | cytosol | 2.7.8.5 | pgsA [WP_001829485.1] or SEVCU125_RS05370 | -
anteisoheptadecanoyl-Phosphatidylglycerophosphate phosphohydrolase | H2O + Phosphatidylglycerophosphate (14-methyl-hexadecanoyl, anteiso-C17) => Phosphatidylglycerol (14-methyl-hexadecanoyl, anteiso-C17) + phosphate | cytosol | 3.1.3.27 | - | -
anteisoheptadecanoyl-CDPdiacylglycerol-serine O-phosphatidyltransferase | CDP-1,2-dianteisoheptadecanoylglycerol (14-methyl-hexadecanoyl, anteiso-C17) + L-serine => CMP + H+ + Phosphatidylserine (14-methyl-hexadecanoyl, anteiso-C17) | cytosol | 2.7.8.8 | - | -
anteisoheptadecanoyl-phosphatidylserine decarboxylase | H+ + Phosphatidylserine (14-methyl-hexadecanoyl, anteiso-C17) => CO2 + Phosphatidylethanolamine (14-methyl-hexadecanoyl, anteiso-C17) | cytosol | 4.1.1.65 | - | -
anteisoheptadecanoyl-phosphatidic acid phosphatase | H2O + 1,2-dianteisoheptadecanoyl-sn-glycerol 3-phosphate (14-methyl-hexadecanoyl, anteiso-C17) => 1,2-Dianteisoheptadecanoyl-sn-glycerol + phosphate | cytosol | 3.1.3.4 | - | -
anteisoheptadecanoyl-UDP-glucosyltransferase (monoglucosyl) | 1,2-Dianteisoheptadecanoyl-sn-glycerol + UDPglucose <=> H+ + Monoglucosyl-1,2 dianteisoheptadecanoylglycerol + UDP | cytosol | - | SEVCU125_RS02840 | -
anteisoheptadecanoyl-UDP-glucosyltransferase (diglucosyl) | Monoglucosyl-1,2 dianteisoheptadecanoylglycerol + UDPglucose <=> Diglucosyl-1,2 dianteisoheptadecanoylglycerol + H+ + UDP | cytosol | - | SEVCU125_RS02840 | -
anteisoheptadecanoyl-Diacylglycerol kinase | 1,2-Dianteisoheptadecanoyl-sn-glycerol + ATP => ADP + H+ + 1,2-dianteisoheptadecanoyl-sn-glycerol 3-phosphate (14-methyl-hexadecanoyl, anteiso-C17) | cytosol | 2.7.1.107 | EQW00_RS06400 [WP_001831257.1] or WP_002489464.1 or SEVCU125_RS01425 | -
isotetradecanoyl-glycerol-3-phosphate O-acyltransferase | Glycerol 3-phosphate + H+ + fa1coa,Iso-C14:0 CoA Isotetradecanoyl-CoA => 1-isotetradecanoyl-sn-glycerol 3-phosphate (12-methyl-tridecanoyl, iso-C14) + CoA | cytosol | 2.3.1.15 | plsY [WP_002439653.1] or (SEVCU125_RS05920 and SEVCU125_RS05105) | -
isotetradecanoyl-1-acylglycerol-3-phosphate O-acyltransferase | 1-isotetradecanoyl-sn-glycerol 3-phosphate (12-methyl-tridecanoyl, iso-C14) + fa1coa,Iso-C14:0 CoA Isotetradecanoyl-CoA => CoA + H+ + 1,2-diisotetradecanoyl-sn-glycerol 3-phosphate (12-methyl-tridecanoyl, iso-C14) | cytosol | 2.3.1.51 | SEVCU125_RS02000 or EQW00_RS05675 [WP_001830872.1] | -
isotetradecanoyl-phosphatidate cytidylyltransferase | CTP + H+ + 1,2-diisotetradecanoyl-sn-glycerol 3-phosphate (12-methyl-tridecanoyl, iso-C14) => CDP-1,2-diisotetradecanoylglycerol (12-methyl-tridecanoyl, iso-C14) + Diphosphate | cytosol | 2.7.7.41 | EQW00_RS07940 [WP_001829499.1] or SEVCU125_RS05260 | -
isotetradecanoyl-CDPdiacylglycerolsn-glycerol-3-phosphate 3-phosphatidyltransferase | CDP-1,2-diisotetradecanoylglycerol (12-methyl-tridecanoyl, iso-C14) + Glycerol 3-phosphate => CMP + H+ + Phosphatidylglycerophosphate (12-methyltridecanoyl, iso-C14) | cytosol | 2.7.8.5 | SEVCU125_RS05370 or pgsA [WP_001829485.1] | -
isopentadecanoyl-glycerol-3-phosphate O-acyltransferase | Glycerol 3-phosphate + H+ + fa3coa,Iso-C15:0 CoA Isopentadecanoyl-CoA => 1-isopentadecanoyl-sn-glycerol 3-phosphate (13-methyl-tetradecanoyl, iso-C15) + CoA | cytosol | 2.3.1.15 | plsY [WP_002439653.1] or (SEVCU125_RS05920 and SEVCU125_RS05105) | -
isopentadecanoyl-1-acylglycerol-3-phosphate O-acyltransferase | 1-isopentadecanoyl-sn-glycerol 3-phosphate (13-methyl-tetradecanoyl, iso-C15) + fa3coa,Iso-C15:0 CoA Isopentadecanoyl-CoA => CoA + H+ + 1,2-diisopentadecanoyl-sn-glycerol 3-phosphate (13-methyl-tetradecanoyl, iso-C15) | cytosol | 2.3.1.51 | SEVCU125_RS02000 or EQW00_RS05675 [WP_001830872.1] | -
isopentadecanoyl-phosphatidate cytidylyltransferase | CTP + H+ + 1,2-diisopentadecanoyl-sn-glycerol 3-phosphate (13-methyl-tetradecanoyl, iso-C15) => CDP-1,2-diisopentadecanoylglycerol (13-methyl-tetradecanoyl, iso-C15) + Diphosphate | cytosol | 2.7.7.41 | EQW00_RS07940 [WP_001829499.1] or SEVCU125_RS05260 | -
isopentadecanoyl-CDPdiacylglycerolsn-glycerol-3-phosphate 3-phosphatidyltransferase | CDP-1,2-diisopentadecanoylglycerol (13-methyl-tetradecanoyl, iso-C15) + Glycerol 3-phosphate => CMP + H+ + Phosphatidylglycerophosphate (13-methyltetradecanoyl, iso-C15) | cytosol | 2.7.8.5 | SEVCU125_RS05370 or pgsA [WP_001829485.1] | -